NAD metabolism in Dyadobacter beijingensis DSM 21582
Subsystem of AGORA 1.03 Dyadobacter beijingensis DSM 21582, a genome-scale metabolic model of Dyadobacter beijingensis DSM 21582. It holds 17 reactions and 16 genes.

1. L-aspartate oxidase, EC 1.4.3.16, 1.4.3.2
   L-aspartate(1-) + H2O + O2 -> Hydrogen peroxide + Ammonium + Oxaloacetate  (cytosol)
   Genes: g.29596.CDS.2350

2. L-aspartate oxidase, EC 1.5.99
   L-aspartate(1-) + Fumarate -> H+ + Iminoaspartate + Succinate  (cytosol)

3. quinolinate synthase, EC 2.5.1.72
   Dihydroxyacetone phosphate + Iminoaspartate -> 2 H2O + phosphate + quinolinate(2-)  (cytosol)
   Genes: 1121482.3.peg.2210

4. Nicotinate-Nucleotide Diphosphorylase (Carboxylating), EC 2.4.2.19
   2 H+ + 5-Phospho-alpha-D-ribose 1-diphosphate + quinolinate(2-) -> CO2 + Nicotinate D-ribonucleotide + Diphosphate  (cytosol)
   Genes: 1121482.3.peg.6102

5. Nicotinate-Nucleotide Adenylyltransferase, EC 2.7.7.1, 2.7.7.18
   ATP + H+ + Nicotinate D-ribonucleotide -> Deamino-NAD+ + Diphosphate  (cytosol)
   Genes: 1121482.3.peg.6155

6. NAD synthase (nh3), EC 6.3.1.5, 6.3.5.1
   ATP + Deamino-NAD+ + Ammonium -> AMP + H+ + NAD+ + Diphosphate  (cytosol)
   Genes: 1121482.3.peg.506

7. NAD Synthase (Glutamine-Hydrolysing), EC 6.3.5.1
   ATP + Deamino-NAD+ + L-glutamine + H2O -> AMP + L-glutamate(1-) + H+ + NAD+ + Diphosphate  (cytosol)
   Genes: g.29596.CDS.342 or g.29596.CDS.729

8. Nicotinate-nucleotide dimethylbenzimidazole phosphoribosyltransferase, EC 2.4.2.21
   5,6-Dimethylbenzimidazole + Nicotinate D-ribonucleotide -> N1-(5-Phospho-alpha-D-ribosyl)-5,6-dimethylbenzimidazole + H+ + Nicotinate  (cytosol)
   Genes: g.29596.CDS.5012

9. NAPRTase, EC 2.4.2.11
   H+ + Nicotinate + 5-Phospho-alpha-D-ribose 1-diphosphate -> Nicotinate D-ribonucleotide + Diphosphate  (cytosol)
   Genes: g.29596.CDS.2811

10. Nicotinate D-Ribonucleotide Phosphohydrolase, EC 3.1.3.-, 3.1.3.5
   H2O + Nicotinate D-ribonucleotide -> Nicotinate D-ribonucleoside + phosphate  (cytosol)
   Genes: g.29596.CDS.4627 or g.29596.CDS.4219

11. L-aspartate oxidase, EC 1.4.3.16
   L-aspartate(1-) + O2 -> Hydrogen peroxide + H+ + Iminoaspartate  (cytosol)
   Genes: g.29596.CDS.2350

12. L-aspartate oxidase
   L-aspartate(1-) + FMN -> Reduced FMN + H+ + Iminoaspartate  (cytosol)
   Genes: 1121482.3.peg.2211

13. NAD Kinase, EC 2.7.1.23
   ATP + NAD+ -> ADP + H+ + NADP+  (cytosol)
   Genes: g.29596.CDS.6072

14. NAD kinase (dTTP), EC 2.7.1.23
   dTTP + NAD+ -> dTDP + H+ + NADP+  (cytosol)
   Genes: g.29596.CDS.6072

15. nicotinamide-nucleotide adenylyltransferase, EC 2.7.7.1, 2.7.7.18
   ATP + H+ + NMN -> NAD+ + Diphosphate  (cytosol)
   Genes: g.29596.CDS.6078

16. NMN phosphatase
   ADP + H+ + NMN -> ATP + N-Ribosylnicotinamide  (cytosol)
   Genes: g.29596.CDS.3125

17. nicotinamidase, EC 3.5.1.19
   H2O + Nicotinamide -> Nicotinate + Ammonium  (cytosol)
   Genes: g.29596.CDS.6067